588.252 (emmamglass/ProbioticsAndWomensHealth): Streptomycin biosynthesis
Organism: Providencia stuartii
6 reactions and 19 genes.
The model file names no subsystems; reactions are grouped by the subsystem or pathway that their identifiers have in BiGG, VMH, KEGG or MetaCyc, so a group may be only a fragment of its pathway.
The model names genes by KEGG entries, such as plw:D5F53_09795. These are probably homologs, not this organism's own genes.

- D-Glucose + ATP ⇌ ADP + H+ + D-glucose-6-phosphate in the cytosol. Hexokinase (EC 2.7.1.1, 2.7.1.2), encoded by plw:D5F53_09795 or myl:C3E77_01360 or mtim:DIR46_18455 or rgu:A4W93_04245 or ptx:ABW99_20025 or csr:Cspa_c55570 or hhl:Halha_2127 or caba:SBC2_11180.
- Streptomycin + ATP ⇌ Streptomycin 6-phosphate + ADP + H+ in the cytosol. ATP:streptomycin 6-phosphotransferase (EC 2.7.1.72), encoded by cbd:CBUD_1665.
- Inositol 3-phosphate + H2O → Phosphate + L-Inositol in the cytosol. Myo-Inositol-1(Or 4)-Monophosphatase (EC 3.1.3.25), encoded by pvc:G3341_00785 or pvc:G3341_02225 or pvc:G3341_07280.
- L-Inositol + NAD ⇌ 2-Inosose + NADH + H+ in the cytosol. myo-Inositol:NAD+ 2-oxidoreductase (EC 1.1.1.18), encoded by rfo:REIFOR_03270 or pvc:G3341_05675 or tma:TM0414.
- Glucose-1-phosphate + TTP ⇌ PPi + dTDPglucose in the cytosol. Dttp:Alpha-D-Glucose-1-Phosphate Thymidylyltransferase (EC 2.7.7.24), encoded by pvc:G3341_18340.
- dTDPglucose → dTDP-4-oxo-6-deoxy-D-glucose + H2O in the cytosol. Dtdp-Glucose 4,6-Dehydratase (EC 4.2.1.46), encoded by hma:rrnAC2178 or pvc:G3341_18345 or aii:E4K63_02220.

Genes: plw:D5F53_09795, myl:C3E77_01360, mtim:DIR46_18455, rgu:A4W93_04245, ptx:ABW99_20025, csr:Cspa_c55570, hhl:Halha_2127, caba:SBC2_11180, hma:rrnAC2178, pvc:G3341_18345, aii:E4K63_02220, cbd:CBUD_1665, rfo:REIFOR_03270, pvc:G3341_05675, tma:TM0414, pvc:G3341_00785, pvc:G3341_02225, pvc:G3341_07280, pvc:G3341_18340